C4 photosynthetic carbon assimilation cycle, PEPCK type in Klebsiella variicola
Subsystem of Klebsiella_variicola_Metacyc (JunGeng/Microbiota-D3), a genome-scale metabolic model of Klebsiella variicola. It holds 6 reactions and 10 genes.

1. carbonic anhydrase;carbonate dehydratase;beta-carbonic anhydrase (RXN0-5224), EC 4.2.1.1
   hydrogencarbonate + H+ ⇌ CO2 + H2O  (system)
   Genes: WP_008804599.1
   Evidence: PMID 2433278

2. alanine aminotransferase;alanine:2-oxoglutarate aminotransferase;alanine transaminase;glutamatemdashpyruvate aminotransferase;L-alanine:2-oxoglutarate aminotransferase (ALANINE-AMINOTRANSFERASE-RXN), EC 2.6.1.2
   2-oxoglutarate + L-alanine ⇌ L-glutamate + pyruvate  (system)
   Genes: WP_008803894.1 or WP_008803944.1

3. aspartate aminotransferase;aspartate transaminase (ASPAMINOTRANS-RXN), EC 2.6.1.1
   2-oxoglutarate + L-aspartate ⇌ L-glutamate + oxaloacetate  (system)
   Genes: WP_008805871.1 or WP_040968692.1 or WP_040975786.1

4. phosphoenolpyruvate carboxykinase (ATP) (PEPCARBOXYKIN-RXN), EC 4.1.1.49
   ATP + oxaloacetate → ADP + CO2 + phosphoenolpyruvate  (system)
   Genes: WP_016161903.1 or WP_044614093.1

5. phosphoenolpyruvate carboxylase (PEPCARBOX-RXN), EC 4.1.1.31
   hydrogencarbonate + phosphoenolpyruvate → oxaloacetate + phosphate  (system)
   Genes: WP_008807858.1

6. malate dehydrogenase (oxaloacetate-decarboxylating) (NADP+) (MALIC-NADP-RXN), EC 1.1.1.40
   (S)-malate + NADP+ → CO2 + NADPH + pyruvate  (system)
   Genes: WP_008803844.1